Path2Models BMID000000141891: Biosynthesis of type II polyketide products
Organism: Rhizobium leguminosarum bv. trifolii (strain WSM1325)
1 reaction and 6 genes.
The model assigns no subsystems; reactions are grouped by the KEGG pathway of their KEGG reaction, so a group may be only a fragment of its pathway. Arrows are two-way because the pipeline did not curate directions.

reaction | equation | compartment | EC | gene rule | PMID
FMNH2:NAD+ oxidoreductase | 2 H(+) + NADH(2-) + flavin mononucleotide <-> FMNH2 + NAD(+) | intracellular | 1.5.1.-, 1.5.1.29, 1.5.1.39, 1.5.1.41, 1.5.1.42 | Rleg_6093 or MetaCyc_GHX2_4882_MONOMER or MetaCyc_GHX2_4888_MONOMER or MetaCyc_GHX2_896_MONOMER or MetaCyc_GHX2_1543_MONOMER or MetaCyc_GHX2_3018_MONOMER | -

Genes: Rleg_6093, MetaCyc_GHX2_4882_MONOMER, MetaCyc_GHX2_4888_MONOMER, MetaCyc_GHX2_896_MONOMER, MetaCyc_GHX2_1543_MONOMER, MetaCyc_GHX2_3018_MONOMER